AGORA2 Parabacteroides johnsonii DSM 18315: CoA synthesis
Organism: Parabacteroides johnsonii DSM 18315
11 reactions and 13 genes.
Reactions are grouped by the subsystem they have in other AGORA2 strains.

1. acyl-carrier protein synthase (ACPS1), EC 2.7.8.7
   apoprotein + CoA => acyl carrier protein + H+ + adenosine 3,5-bismonophosphate(4-)  (cytoplasm)

2. 3-methyl-2-oxobutanoate hydroxymethyltransferase (MOHMT), EC 2.1.2.11
   3-methyl-2-oxobutanoate + H2O + 5,10-Methylenetetrahydrofolate => 2-Dehydropantoate + 5,6,7,8-Tetrahydrofolate  (cytoplasm)
   Genes: 537006.5.2298.peg

3. 2-dehydropantoate 2-reductase (DPR), EC 1.1.1.169
   2-Dehydropantoate + H+ + NADPH => NADP+ + (R)-Pantoate  (cytoplasm)
   Genes: 537006.5.20.peg

4. pantothenate synthase (PANTS), EC 6.3.2.1
   beta-alanine + ATP + (R)-Pantoate => AMP + H+ + (R)-Pantothenate + Diphosphate  (cytoplasm)
   Genes: 537006.5.1673.peg

5. Pantothenate Kinase (PNTK), EC 2.7.1.33
   ATP + (R)-Pantothenate => D-4-Phosphopantothenate + ADP + H+  (cytoplasm)
   Genes: 537006.5.1555_9.peg or 537006.5.1962_8.peg

6. Phosphopantothenate-Cysteine Ligase (PPNCL3), EC 6.3.2.-, 6.3.2.5
   D-4-Phosphopantothenate + ATP + L-cysteine => N-((R)-4-Phosphopantothenoyl)-L-cysteine + AMP + H+ + Diphosphate  (cytoplasm)
   Genes: 537006.5.peg.1830 and 537006.5.peg.1831

7. Phosphopantothenoylcysteine Decarboxylase (PPCDC), EC 4.1.1.36
   N-((R)-4-Phosphopantothenoyl)-L-cysteine + H+ => CO2 + Pantetheine 4-phosphate  (cytoplasm)
   Genes: 537006.5.1830.peg or 537006.5.1831.peg

8. Phosphopantetheine Adenylyltransferase (Ec 2.7.7.3) (PTPAT)
   ATP + H+ + Pantetheine 4-phosphate => Dephospho-CoA + Diphosphate  (cytoplasm)
   Genes: 537006.5.2841_16.peg or 537006.5.3404_16.peg or 537006.5.695_15.peg

9. Dephospho Coenzyme A Kinase (DPCOAK), EC 2.7.1.24
   ATP + Dephospho-CoA => ADP + CoA + H+  (cytoplasm)
   Genes: 537006.5.2268_12.peg

10. ATP:Pantothenate 4-Phosphotransferase (r0578), EC 2.7.1.33
   ATP + pantetheine <=> ADP + H+ + Pantetheine 4-phosphate  (cytoplasm)
   Genes: 537006.5.1555_9.peg or 537006.5.1962_8.peg

11. (R)-4-Phosphopantothenate:L-Cysteine Ligase Ec:6.3.2.5 (r0671)
   D-4-Phosphopantothenate + CTP + L-cysteine => N-((R)-4-Phosphopantothenoyl)-L-cysteine + CMP + H+ + Diphosphate  (cytoplasm)
   Genes: 537006.5.1830.peg or 537006.5.1831.peg

Genes: 537006.5.2268_12.peg, 537006.5.20.peg, 537006.5.2298.peg, 537006.5.1673.peg, 537006.5.1555_9.peg, 537006.5.1962_8.peg, 537006.5.1830.peg, 537006.5.1831.peg, 537006.5.peg.1830, 537006.5.peg.1831, 537006.5.2841_16.peg, 537006.5.3404_16.peg, 537006.5.695_15.peg